SRR9220793.asm1 (Gibbons-Lab/2021_microbiome_course_data): Exchange and demand reactions
Organism: an organism or community that the file does not name
442 reactions.

Boundary reactions, cytosol, leaves the system: 2-Octaprenyl-6-hydroxyphenol; P-Cresol; Aminoacetaldehyde; Heme O C49H56FeN4O5; Lipoate (protein bound); Siroheme; 4-Hydroxy-benzyl alcohol.
Boundary reactions, extracellular space, both ways: (R)-Propane-1,2-diol; (S)-Propane-1,2-diol; 1,4-alpha-D-glucan; 1,5-Diaminopentane; 2',3'-Cyclic AMP; 2',3'-Cyclic CMP; 2',3'-Cyclic GMP; 2',3'-Cyclic UMP; 2,3-diaminopropionate; 2,5-diketo-D-gluconate; Meso-2,6-Diaminoheptanedioate; 2-Aminoethylphosphonate; 2-Dehydro-3-deoxy-D-gluconate; 2 Hydroxymethyl phenol; N 2 methyl 3 5 dinitrophenyl 4 methyl 3 5 dinitroaniline; D-Glycerate 2-phosphate; 3,4-Dihydroxyphenylacetaldehyde; N N bis 3 5 dinitrotolyl amine; 3 AMP; 3 CMP; Guanosine 3 phosphate; 3 Hydroxy 4 acetylthiobutanoic acid; 3-hydroxycinnamic acid; 3 Hydroxyphenylacetic acid C8H8O3; 3-(3-hydroxy-phenyl)propionate; 3-Methylbutanoic acid; 3-Oxoadipate; 3-Phospho-D-glycerate; 3 UMP; 4-Aminobutanoate; 4-aminobenzoyl-glutamate; 4-Amino-5-hydroxymethyl-2-methylpyrimidine; 4 Hydroxyphenylacetic acid C8H8O3; 4-Hydroxyphenylacetaldehyde; 4-Hydroxyphenylacetate; 4-Hydroxy-L-threonine; 5-Dehydro-D-gluconate; 5'-deoxyribose; 5-Methylthio-5-deoxy-D-ribulose 1-phosphate; 5-Methylthio-D-ribose; 6 Aminopenicillanic acid; 6 acetylthiohexanoic acid; L-alanine-D-glutamate-meso-2,6-diaminoheptanedioate-D-alanine; L-alanine-D-glutamate-meso-2,6-diaminoheptanedioate; L-alanine-D-glutamate; L-alanine-L-glutamate; Acetate; Acetoacetate; Acetaldehyde; N-Acetyl-D-galactosamine 1-phosphate; N-Acetyl-D-galactosamine; N-Acetyl-D-glucosamine 1-phosphate; N-Acetyl-D-glucosamine; N-Acetyl-D-mannosamine; N-Acetylmuramate; N-Acetylneuraminate; Cis-Aconitate; O-Acetyl-L-serine; R Acetoin; Adenine; Adenosine; Agmatine; Aminoimidazole-riboside; 2-Oxoglutarate; Beta-Alanine; Ala L asp L; Ala L glu L; Ala-L-Thr-L; D-Alanine; L-Alanine; Ala-Gln; Ala-His; Ala-Leu; D-Alanyl-D-alanine; L-alanylglycine; L alaninylhistidine; L alaninylleucine; L alaninylthreonine; L alaninyltryptophan; D-Allose; Allantoin; AMP; N-Acetyl-D-glucosamine(anhydrous)N-Acetylmuramic acid; D Arabinose; L-Arabinose; Arbutin; L-Arginine; L-Ascorbate; L-Asparagine; Arsenite; Arsenate; L-Aspartate; Butyrate (n-C4:0); Butanesulfonate; Butanesulfonate; Benzoate; Calcium; L-Carnosine; Cellobiose; Cys Gly; Choline; Choline sulfate; N,N'-diacetylchitobiose; Citrate; Chloride; CMP; CO2; Carbon monoxide; Co2+; Coprogen; Coprogen unloaded (no Fe(III)); Creatine cytosol; L-Carnitine; Cytosine; Crotonobetaine; Copper; Cu+; Hydrogen cyanide; Cyanate; D-Cysteine; L-Cysteine; Cytidine; Diacetylchitobiose; Deoxyadenosine; DAMP; Decanoate (n-C10:0); DCMP; Deoxycytidine; Dodecanoate (n-C12:0); DGMP; Deoxyguanosine; Dihydroxyacetone; DIMP C10H12N4O7P; Deoxyinosine; Dimethyl sulfide; Dimethyl sulfoxide; Dopamine; Deoxyribose; DTMP; DUMP; Deoxyuridine; 1-deoxy-D-xylulose; Enterochelin; Ethanolamine; Ethanesulfonate; Ethanesulfonate; Ethanol; D-Fructose 6-phosphate; Flavin adenine dinucleotide oxidized; Formaldehyde.
Boundary reactions, extracellular space, both ways: Fe2+; Iron (Fe3+); Fe(III)dicitrate; 2-3-dihydroxybenzoylserine trimer-Fe-III; Ferric 2,3-dihydroxybenzoylserine; Fe(III)hydroxamate; Fe(III)hydoxamate, unloaded; Ferrypyoverdine P putida KT2440 specific; Fe-enterobactin; Generic ferrioxamine-Fe-III; Ferroxamine minus Fe(3); FMN C17H19N4O9P; Folate; Formate; Formamide; D-Fructose; D-Fructuronate; L-Fucose; Fumarate; D-Glucose 1-phosphate; Sn-Glycero-3-phosphocholine; Sn-Glycero-3-phosphoethanolamine; Glycerophosphoglycerol; Sn-Glycero-3-phospho-1-inositol; Glycerophosphoserine; D-Glucose 6-phosphate; Alpha-D-Galactose 1-phosphate; Beta D-Galactose; D-Galactose; D Galactosamine C6H13NO5; D-Galactarate; D-Galactonate; L-Galactonate; D Galactarate; Galactitol; D-Galacturonate; D-Glucosamine 6-phosphate; D-Glucosamine; GDP; D-Glucose; Alpha D-glucose; D-Gluconate; D-Glucarate; D-Glucuronate 1-phosphate; D-Glucuronate; L-Glutamine; L-Glutamate; Beta-1,3/1,4-glucan (Barley, n=4, Glc beta1->3,4 Glc); Beta-1,3/1,4-glucan (Barley, n=6, Glc beta1->3,4 Glc); Gly asn L; Gly asp L; Gly-Cys; Glycine; Gly-Gln; Gly glu L; Gly-Leu; Gly-Met; Gly-Phe; Gly pro L C7H12N2O3; Gly-Tyr; D-Glyceraldehyde; Glycine betaine; Glycerol 2-phosphate; Glycerol 3-phosphate; (R)-Glycerate; Glycerol; Glycolate; L glycinylglutamine; L glycinylglutamate; Glycylglycine; Glycine-glycine-glutamine tripeptide; L Glycinylmethionine; Glycylphenylalanine; L glycinylserine; GMP; Guanosine; Oxidized glutathione; Reduced glutathione; GTP; Guanine; Hydrogen; Hydrogen peroxide; H2O; Hydrogen sulfide; H+; Hexadecanoate (n-C16:0); Hexadecenoate (n-C16:1); Hexanesulfonate; L-Histidine; L histidinylglycine; L histidinylhistidine; L-Homoserine; Heptanoate; Hydroquinone; Hexanoate (n-C6:0); Hypoxanthine; Isobutanol; Isocitrate; L-Idonate; L-Isoleucine; IMP; Indole; Myo-Inositol; Inosine; Isethionic acid; Iron bound extracellular staphyloferrin A; Iron bound extracellular staphyloferrin B; Isethionate; Potassium; D-Lactate; L-Lactate; Lactose; L-Leucine; Leucylleucine; Lipoate; Laminaribiose; Linoleic acid (all cis C18:2) n-6; L-Lysine; Lysine-glutamine-glycine tripeptide; L-Lyxose; M-Xylene; Alpha Methyl D glucoside; D-Malate; L-Malate; Maltose; Maltoheptaose; Maltohexaose; Maltopentaose; Maltotriose; Maltotetraose; D-Mannose 6-phosphate; D-Mannose; 2(alpha-D-Mannosyl)-D-glycerate; Beta Methylglucoside; Melibiose; Methanol; Met L ala L C8H16N2O3S; D-Methionine; L-Methionine; 1-O-methyl-Beta-D-glucuronate; L methionine R oxide; L Methionine S oxide; L-methionine-R-sulfoxide; L-Methionine Sulfoxide; Magnesium; Myo-Inositol hexakisphosphate; S-Methyl-L-methionine; Manganese; D-Mannitol; Molybdate.
Boundary reactions, extracellular space, both ways: Methanesulfonate; (2R,4S)-2-methyl-2,3,3,4-tetrahydroxytetrahydrofuran; Nitrous oxide; Nicotinate; Ammonium; NMN; Nitrite; Nitrate; Nitric oxide; Nonanoate; O2; Superoxide anion; Oxaloacetate; Octadecanoate (n-C18:0); Octadecenoate (n-C18:1); Octanoate (n-C8:0); D-Ornithine; L Ornithine; Ornithine; Orotate; P-methyltoluene; Phenylacetic acid; Phenylacetaldehyde; Phenylethyl alcohol; Phenethylamine; Penicillin G C16H18N2O4S; Pentanesulfonate; Phosphoenolpyruvate; L-Phenylalanine; 10 Phenyldecanoic acid; 7 Phenylheptanoic acid; 6 Phenylhexanoic acid; Protoheme; 9 Phenylnonanoic acid; 8 Phenyloctanoic acid; 5 phenylvaleric acid; Phosphate; (R)-Pantothenate; Propionate (n-C3:0); Propanal; Phosphonate; Diphosphate; Phenylpropanoate; Phosphonate; L-Proline; L-Prolinylglycine; Proline-histidine-glutamine tripeptide; O-Phospho-L-serine; Pseudouridine; Pentanoate; Putrescine; Petroselaidic acid; Pyridoxamine; Pyridoxal; Pyridoxine; Pyoverdine P putida specific; Pyruvate; Quinate; Alpha-D-Ribose 5-phosphate; Raffinose; D-Ribose; Riboflavin C17H20N4O6; L-Rhamnose; N Ribosylnicotinamide; Sulfur; Salicylate; Salmochelin-S4; Salmochelin-S4-Fe-III; Salicin; D-Sorbitol; Selenate; D-Serine; L-Serine; Serine-glutamine-glycine tripeptide; Siroheme; Shikimate; Selenite; Sulfite; Sulfate; Spermidine; Staphyloferrin A; Staphyloferrin B; Succinate; Sucrose; Sulfoacetate; Sulfoacetate; D-Tagatose; D-tartrate; L-tartrate; Taurine; Thiocyanate; Tetrathionate; Tagatose; Thiamin; L-Threonine; L-Threonine O-3-phosphate; Thymine; Thymidine; Trimethylamine; Trimethylamine N-oxide; 2 4 6 Trinitrotoluene; Toluene; Trehalose; L-Tryptophan; Thiosulfate; Tetradecanoate (n-C14:0); Tetradecenoate (n-C14:1); Trithionate; Tyramine; L-Tyrosine; Phosphotyrosine; UDP-N-acetyl-D-glucosamine; Undecaprenyl diphosphate; Undecaprenyl phosphate; UDP-N-acetyl-D-galactosamine; UDPglucose; UDPgalactose; UDP-D-glucuronate; UMP; Uracil; Urate; Urea; Uridine; Vaccenic acid; D Valine; L-Valine; Xanthine; Xanthosine 5'-phosphate; Xanthosine; Xylotriose; D-Xylose; Xylan (4 backbone units, 1 glcur side chain); Xylobiose; L-Xylulose; Zinc.